EMBL GEMs Haemophilus influenzae Rd KW20: Citric Acid Cycle
Organism: Haemophilus influenzae Rd KW20
7 reactions and 14 genes.
The model file names no subsystems; reactions are grouped by the subsystem or pathway that their identifiers have in BiGG, VMH, KEGG or MetaCyc, so a group may be only a fragment of its pathway.

1. 2-Oxogluterate dehydrogenase, EC 2.3.1.61
   2-Oxoglutarate + CoA + NAD+ → CO2 + NADH + Succinyl-CoA  (cytosol)
   Genes: NP_439387.1 and NP_439803.1 and NP_439804.2

2. Succinyl-CoA synthetase (ADP-forming), EC 6.2.1.5
   ATP + CoA + Succinate ⇌ ADP + Phosphate + Succinyl-CoA  (cytosol)
   Genes: NP_439352.1 and NP_439353.1

3. Citrate lyase, EC 4.1.3.6
   Citrate → Acetate + Oxaloacetate  (cytosol)
   Genes: NP_438195.1 and NP_438196.2 and NP_438197.1

4. Malate dehydrogenase, EC 1.1.1.37
   L-Malate + NAD+ ⇌ H+ + NADH + Oxaloacetate  (cytosol)
   Genes: NP_439366.1

5. Fumarate reductase
   Fumarate + Menaquinol 8 → Menaquinone 8 + Succinate  (cytosol)
   Genes: NP_438992.1 and NP_438993.2 and NP_438994.1 and NP_438995.1

6. Fumarate reductase, EC 1.3.99.1
   2-Demethylmenaquinol 8 + Fumarate → 2-Demethylmenaquinone 8 + Succinate  (cytosol)
   Genes: NP_438992.1 and NP_438993.2 and NP_438994.1 and NP_438995.1

7. Fumarase, EC 4.2.1.2
   Fumarate + H2O ⇌ L-Malate  (cytosol)
   Genes: NP_439551.1